tRNA metabolism in Saccharomyces cerevisiae S288C
Subsystem of The Consensus Genome-Scale Metabolic Model of Yeast (hongzhonglu/digital_cell_course), a genome-scale metabolic model of Saccharomyces cerevisiae S288C. It holds 26 reactions and 27 genes.

- ATP + L-arginine + tRNA(Arg) -> AMP + Arg-tRNA(Arg) + diphosphate in the cytoplasm. arginyl-tRNA synthetase (EC 6.1.1.19), encoded by YDR341C.
- ATP + L-asparagine + tRNA(Asn) -> AMP + Asn-tRNA(Asn) + diphosphate in the cytoplasm. Asparaginyl-tRNA synthetase (EC 6.1.1.22), encoded by DED81 [YHR019C]. PMID 9605503.
- ATP + L-aspartate + tRNA(Asp) -> AMP + Asp-tRNA(Asp) + diphosphate in the cytoplasm. Aspartyl-tRNA synthetase (EC 6.1.1.12), encoded by DPS1 [YLL018C]. PMID 3902099.
- ATP + L-cysteine + tRNA(Cys) -> AMP + Cys-tRNA(Cys) + diphosphate in the cytoplasm. cysteinyl-tRNA synthetase (EC 6.1.1.16), encoded by CRS1 [YNL247W]. PMID 9523015.
- ATP + L-glutamine + tRNA(Gln) -> AMP + diphosphate + Gln-tRNA(Gln) in the cytoplasm. glutaminyl-tRNA synthetase (EC 6.1.1.18), encoded by GLN4 [YOR168W]. PMID 2991203.
- ATP + L-glutamate + tRNA(Glu) -> AMP + diphosphate + Glu-tRNA(Glu) in the cytoplasm. glutamyl-tRNA synthetase (EC 6.1.1.17), encoded by GUS1 [YGL245W].
- ATP + L-histidine + tRNA(His) -> AMP + diphosphate + His-tRNA(His) in the cytoplasm. histidyl-tRNA synthetase (EC 6.1.1.21), encoded by HTS1 [YPR033C]. PMID 1459448.
- ATP + L-isoleucine + tRNA(Ile) -> AMP + diphosphate + Ile-tRNA(Ile) in the cytoplasm. isoleucyl-tRNA synthetase (EC 6.1.1.5), encoded by ILS1 [YBL076C]. PMID 7619074.
- ATP + L-leucine + tRNA(Leu) -> AMP + diphosphate + Leu-tRNA(Leu) in the cytoplasm. leucyl-tRNA synthetase (EC 6.1.1.4), encoded by CDC60 [YPL160W]. PMID 9742237.
- ATP + L-lysine + tRNA(Lys) -> AMP + diphosphate + Lys-tRNA(Lys) in the cytoplasm. lysyl-tRNA synthetase (EC 6.1.1.6), encoded by KRS1 [YDR037W]. PMID 2903861.
- ATP + L-lysine + tRNA(Lys) -> AMP + diphosphate + Lys-tRNA(Lys) in the mitochondrion. lysyl-tRNA synthetase (EC 6.1.1.6), encoded by MSK1 [YNL073W]. PMID 2016746.
- 10-formyl-THF + Met-tRNA(Met) -> fMet-tRNA(fMet) + H+ + THF in the mitochondrion. methionyl-tRNA formyltransferase (EC 2.1.2.9), encoded by FMT1 [YBL013W]. alternative MetaNetX ID MNXR124973 (PR #220)
- ATP + L-methionine + tRNA(Met) -> AMP + diphosphate + Met-tRNA(Met) in the cytoplasm. methionyl-tRNA synthetase (EC 6.1.1.10), encoded by MES1 [YGR264C]. PMID 6304034.
- ATP + L-phenylalanine + tRNA(Phe) -> AMP + diphosphate + Phe-tRNA(Phe) in the cytoplasm. phenylalanyl-tRNA synthetase (EC 6.1.1.20), encoded by FRS2 [YFL022C] and FRS1 [YLR060W]. PMID 3049607.
- ATP + L-proline + tRNA(Pro) -> AMP + diphosphate + Pro-tRNA(Pro) in the cytoplasm. prolyl-tRNA synthetase (EC 6.1.1.15), encoded by YHR020W. model.S(601,719) curated (PR #222)
- ATP + L-serine + tRNA(Ser) -> AMP + diphosphate + Ser-tRNA(Ser) in the cytoplasm. seryl-tRNA synthetase (EC 6.1.1.11), encoded by SES1 [YDR023W] or DIA4 [YHR011W]. PMID 3031581.
- ATP + L-threonine + tRNA(Thr) -> AMP + diphosphate + Thr-tRNA(Thr) in the cytoplasm. threonyl-tRNA synthetase (EC 6.1.1.3), encoded by THS1 [YIL078W]. PMID 2995918.
- ATP + L-tryptophan + tRNA(Trp) -> AMP + diphosphate + Trp-tRNA(Trp) in the cytoplasm. tryptophanyl-tRNA synthetase (EC 6.1.1.2), encoded by WRS1 [YOL097C]. PMID 9046085.
- ATP + L-tryptophan + tRNA(Trp) -> AMP + diphosphate + Trp-tRNA(Trp) in the mitochondrion. tryptophanyl-tRNA synthetase (EC 6.1.1.2), encoded by MSW1 [YDR268W]. PMID 2999114.
- ATP + L-valine + tRNA(Val) -> AMP + diphosphate + Val-tRNA(Val) in the cytoplasm. valyl-tRNA synthetase (EC 6.1.1.9), encoded by VAS1 [YGR094W]. PMID 3294828.
- ATP + L-valine + tRNA(Val) -> AMP + diphosphate + Val-tRNA(Val) in the mitochondrion. valyl-tRNA synthetase (EC 6.1.1.9), encoded by VAS1 [YGR094W]. PMID 3294828.
- H2O + Glycyl-tRNA(Ala) <-> H+ + L-glycine + tRNA(Ala) in the cytoplasm. D-aminoacyl-tRNA deacylase (DTD) (EC 3.1.1.96) (D-tyrosyl-tRNA(Tyr) deacylase) (Gly-tRNA(Ala) deacylase) (EC 3.1.1.-), encoded by DTD1 [YDL219W]. added after new annotation (PR #142) | model.S(601,3584) curated (PR #222)
- ATP + L-glycine + tRNA(Gly) -> AMP + diphosphate + Gly-tRNA(Gly) in the cytoplasm. glycyl-tRNA synthetase (EC 6.1.1.14), encoded by GRS1 [YBR121C] or GRS2 [YPR081C]. PMID 10874035.
- ATP + L-alanine + tRNA(Ala) -> Ala-tRNA(Ala) + AMP + diphosphate in the cytoplasm. alanyl-tRNA synthetase (EC 6.1.1.7), encoded by ALA1 [YOR335C]. PMID 7761427.
- H2O + D-tyrosyl-tRNA(Tyr) <-> H+ + tRNA(Tyr) + D-tyrosine in the cytoplasm. D-aminoacyl-tRNA deacylase (DTD) (EC 3.1.1.96) (D-tyrosyl-tRNA(Tyr) deacylase) (Gly-tRNA(Ala) deacylase) (EC 3.1.1.-), encoded by DTD1 [YDL219W]. added after new annotation (PR #142)
- ATP + L-tyrosine + tRNA(Tyr) -> AMP + diphosphate + Tyr-tRNA(Tyr) in the cytoplasm. tyrosyl-tRNA synthetase (EC 6.1.1.1), encoded by TYS1 [YGR185C]. PMID 8509419.